# Fatty acid metabolism - Roseobacter denitrificans
KEGG pathway rde01212
Organism: Roseobacter denitrificans (Prokaryotes > Bacteria > Alphaproteobacteria > Roseobacter)
Derived from the reference map by orthology, which does not show that the pathway is active here.
Class: Pathway map

Fatty acid biosynthesis, elongation (module M00083, complete in this genome):
1. Acetyl-[acyl-carrier protein] + Malonyl-[acyl-carrier protein] => Acetoacetyl-[acp]. Acetyl-[acyl-carrier protein] + Malonyl-[acyl-carrier protein] <=> Acetoacetyl-[acp] + CO2 + Acyl-carrier protein (R04355, EC 2.3.1.179, 2.3.1.41). Catalysed by 3-oxoacyl-[acyl-carrier-protein] synthase I: fabB (RD1_3924); 3-oxoacyl-[acyl-carrier-protein] synthase II: fabF (RD1_3036).
2. Acetoacetyl-[acp] => (3R)-3-Hydroxybutanoyl-[acyl-carrier protein]. (3R)-3-Hydroxybutanoyl-[acyl-carrier protein] + NADP+ <=> Acetoacetyl-[acp] + NADPH + H+ (R04533, EC 1.1.1.100). Catalysed by 3-oxoacyl-[acyl-carrier protein] reductase: linX (RD1_0098), RD1_3039, RD1_3261, RD1_3996.
3. (3R)-3-Hydroxybutanoyl-[acyl-carrier protein] => But-2-enoyl-[acyl-carrier protein]. (3R)-3-Hydroxybutanoyl-[acyl-carrier protein] <=> But-2-enoyl-[acyl-carrier protein] + H2O (R04428, EC 4.2.1.59). Catalysed by 3-hydroxyacyl-[acyl-carrier protein] dehydratase / trans-2-decenoyl-[acyl-carrier protein] isomerase: fabA (RD1_3923); 3-hydroxyacyl-[acyl-carrier-protein] dehydratase: fabZ (RD1_2595).
4. But-2-enoyl-[acyl-carrier protein] => Butyryl-[acp]. Butyryl-[acp] + NAD+ <=> But-2-enoyl-[acyl-carrier protein] + NADH + H+ (R04429, EC 1.3.1.9). Catalysed by enoyl-[acyl-carrier protein] reductase I: fabI-2 (RD1_3199), fabI (RD1_3925). Alternatively: Butyryl-[acp] + NADP+ <=> But-2-enoyl-[acyl-carrier protein] + NADPH + H+ (R04430, EC 1.3.1.10). Catalysed by enoyl-[acyl-carrier protein] reductase I: fabI-2, fabI.
5. Butyryl-[acp] + Malonyl-[acyl-carrier protein] => 3-Oxohexanoyl-[acp]. Butyryl-[acp] + Malonyl-[acyl-carrier protein] <=> 3-Oxohexanoyl-[acp] + CO2 + Acyl-carrier protein (R04952, EC 2.3.1.179, 2.3.1.41). Catalysed by 3-oxoacyl-[acyl-carrier-protein] synthase I: fabB; 3-oxoacyl-[acyl-carrier-protein] synthase II: fabF.
6. 3-Oxohexanoyl-[acp] => (3R)-3-Hydroxyhexanoyl-[acyl-carrier protein]. (3R)-3-Hydroxyhexanoyl-[acyl-carrier protein] + NADP+ <=> 3-Oxohexanoyl-[acp] + NADPH + H+ (R04953, EC 1.1.1.100). Catalysed by 3-oxoacyl-[acyl-carrier protein] reductase: linX, RD1_3039, RD1_3261, RD1_3996.
7. (3R)-3-Hydroxyhexanoyl-[acyl-carrier protein] => trans-Hex-2-enoyl-[acp]. (3R)-3-Hydroxyhexanoyl-[acyl-carrier protein] <=> trans-Hex-2-enoyl-[acp] + H2O (R04954, EC 4.2.1.59). Catalysed by 3-hydroxyacyl-[acyl-carrier protein] dehydratase / trans-2-decenoyl-[acyl-carrier protein] isomerase: fabA; 3-hydroxyacyl-[acyl-carrier-protein] dehydratase: fabZ.
8. trans-Hex-2-enoyl-[acp] => Hexanoyl-[acp]. Hexanoyl-[acp] + NAD+ <=> trans-Hex-2-enoyl-[acp] + NADH + H+ (R04955, EC 1.3.1.9). Catalysed by enoyl-[acyl-carrier protein] reductase I: fabI-2, fabI. Alternatively: Hexanoyl-[acp] + NADP+ <=> trans-Hex-2-enoyl-[acp] + NADPH + H+ (R04956, EC 1.3.1.10). Catalysed by enoyl-[acyl-carrier protein] reductase I: fabI-2, fabI.
9. Hexanoyl-[acp] + Malonyl-[acyl-carrier protein] => 3-Oxooctanoyl-[acp]. Hexanoyl-[acp] + Malonyl-[acyl-carrier protein] <=> 3-Oxooctanoyl-[acp] + CO2 + Acyl-carrier protein (R04957, EC 2.3.1.179, 2.3.1.41). Catalysed by 3-oxoacyl-[acyl-carrier-protein] synthase I: fabB; 3-oxoacyl-[acyl-carrier-protein] synthase II: fabF.
10. 3-Oxooctanoyl-[acp] => (3R)-3-Hydroxyoctanoyl-[acyl-carrier protein]. (3R)-3-Hydroxyoctanoyl-[acyl-carrier protein] + NADP+ <=> 3-Oxooctanoyl-[acp] + NADPH + H+ (R04536, EC 1.1.1.100). Catalysed by 3-oxoacyl-[acyl-carrier protein] reductase: linX, RD1_3039, RD1_3261, RD1_3996.
11. (3R)-3-Hydroxyoctanoyl-[acyl-carrier protein] => trans-Oct-2-enoyl-[acp]. (3R)-3-Hydroxyoctanoyl-[acyl-carrier protein] <=> trans-Oct-2-enoyl-[acp] + H2O (R04537, EC 4.2.1.59). Catalysed by 3-hydroxyacyl-[acyl-carrier protein] dehydratase / trans-2-decenoyl-[acyl-carrier protein] isomerase: fabA; 3-hydroxyacyl-[acyl-carrier-protein] dehydratase: fabZ.
12. trans-Oct-2-enoyl-[acp] => Octanoyl-[acp]. Octanoyl-[acp] + NAD+ <=> trans-Oct-2-enoyl-[acp] + NADH + H+ (R04958, EC 1.3.1.9). Catalysed by enoyl-[acyl-carrier protein] reductase I: fabI-2, fabI. Alternatively: Octanoyl-[acp] + NADP+ <=> trans-Oct-2-enoyl-[acp] + NADPH + H+ (R04959, EC 1.3.1.10). Catalysed by enoyl-[acyl-carrier protein] reductase I: fabI-2, fabI.
13. Octanoyl-[acp] + Malonyl-[acyl-carrier protein] => 3-Oxodecanoyl-[acp]. Octanoyl-[acp] + Malonyl-[acyl-carrier protein] <=> 3-Oxodecanoyl-[acp] + CO2 + Acyl-carrier protein (R04960, EC 2.3.1.179, 2.3.1.41). Catalysed by 3-oxoacyl-[acyl-carrier-protein] synthase I: fabB; 3-oxoacyl-[acyl-carrier-protein] synthase II: fabF.
14. 3-Oxodecanoyl-[acp] => (3R)-3-Hydroxydecanoyl-[acyl-carrier protein]. (3R)-3-Hydroxydecanoyl-[acyl-carrier protein] + NADP+ <=> 3-Oxodecanoyl-[acp] + NADPH (R04534, EC 1.1.1.100). Catalysed by 3-oxoacyl-[acyl-carrier protein] reductase: linX, RD1_3039, RD1_3261, RD1_3996.
15. (3R)-3-Hydroxydecanoyl-[acyl-carrier protein] => trans-Dec-2-enoyl-[acp]. (3R)-3-Hydroxydecanoyl-[acyl-carrier protein] <=> trans-Dec-2-enoyl-[acp] + H2O (R04535, EC 4.2.1.59). Catalysed by 3-hydroxyacyl-[acyl-carrier protein] dehydratase / trans-2-decenoyl-[acyl-carrier protein] isomerase: fabA; 3-hydroxyacyl-[acyl-carrier-protein] dehydratase: fabZ.
16. trans-Dec-2-enoyl-[acp] => Decanoyl-[acp]. Decanoyl-[acp] + NAD+ <=> trans-Dec-2-enoyl-[acp] + NADH + H+ (R04961, EC 1.3.1.9). Catalysed by enoyl-[acyl-carrier protein] reductase I: fabI-2, fabI. Alternatively: Decanoyl-[acp] + NADP+ <=> trans-Dec-2-enoyl-[acp] + NADPH + H+ (R04962, EC 1.3.1.10). Catalysed by enoyl-[acyl-carrier protein] reductase I: fabI-2, fabI.
17. Decanoyl-[acp] + Malonyl-[acyl-carrier protein] => 3-Oxododecanoyl-[acp]. Decanoyl-[acp] + Malonyl-[acyl-carrier protein] <=> 3-Oxododecanoyl-[acp] + CO2 + Acyl-carrier protein (R04963, EC 2.3.1.179, 2.3.1.41). Catalysed by 3-oxoacyl-[acyl-carrier-protein] synthase I: fabB; 3-oxoacyl-[acyl-carrier-protein] synthase II: fabF.
18. 3-Oxododecanoyl-[acp] => (3R)-3-Hydroxydodecanoyl-[acyl-carrier protein]. (3R)-3-Hydroxydodecanoyl-[acyl-carrier protein] + NADP+ <=> 3-Oxododecanoyl-[acp] + NADPH + H+ (R04964, EC 1.1.1.100). Catalysed by 3-oxoacyl-[acyl-carrier protein] reductase: linX, RD1_3039, RD1_3261, RD1_3996.
19. (3R)-3-Hydroxydodecanoyl-[acyl-carrier protein] => trans-Dodec-2-enoyl-[acp]. (3R)-3-Hydroxydodecanoyl-[acyl-carrier protein] <=> trans-Dodec-2-enoyl-[acp] + H2O (R04965, EC 4.2.1.59). Catalysed by 3-hydroxyacyl-[acyl-carrier protein] dehydratase / trans-2-decenoyl-[acyl-carrier protein] isomerase: fabA; 3-hydroxyacyl-[acyl-carrier-protein] dehydratase: fabZ.
20. trans-Dodec-2-enoyl-[acp] => Dodecanoyl-[acyl-carrier protein]. Dodecanoyl-[acyl-carrier protein] + NAD+ <=> trans-Dodec-2-enoyl-[acp] + NADH + H+ (R04724, EC 1.3.1.9). Catalysed by enoyl-[acyl-carrier protein] reductase I: fabI-2, fabI. Alternatively: Dodecanoyl-[acyl-carrier protein] + NADP+ <=> trans-Dodec-2-enoyl-[acp] + NADPH + H+ (R04725, EC 1.3.1.10). Catalysed by enoyl-[acyl-carrier protein] reductase I: fabI-2, fabI.
21. Dodecanoyl-[acyl-carrier protein] + Malonyl-[acyl-carrier protein] => 3-Oxotetradecanoyl-[acp]. Dodecanoyl-[acyl-carrier protein] + Malonyl-[acyl-carrier protein] <=> 3-Oxotetradecanoyl-[acp] + CO2 + Acyl-carrier protein (R04726, EC 2.3.1.179, 2.3.1.41). Catalysed by 3-oxoacyl-[acyl-carrier-protein] synthase I: fabB; 3-oxoacyl-[acyl-carrier-protein] synthase II: fabF.
22. 3-Oxotetradecanoyl-[acp] => (3R)-3-Hydroxytetradecanoyl-[acyl-carrier protein]. (3R)-3-Hydroxytetradecanoyl-[acyl-carrier protein] + NADP+ <=> 3-Oxotetradecanoyl-[acp] + NADPH + H+ (R04566, EC 1.1.1.100). Catalysed by 3-oxoacyl-[acyl-carrier protein] reductase: linX, RD1_3039, RD1_3261, RD1_3996.
23. (3R)-3-Hydroxytetradecanoyl-[acyl-carrier protein] => trans-Tetradec-2-enoyl-[acp]. (3R)-3-Hydroxytetradecanoyl-[acyl-carrier protein] <=> trans-Tetradec-2-enoyl-[acp] + H2O (R04568, EC 4.2.1.59). Catalysed by 3-hydroxyacyl-[acyl-carrier protein] dehydratase / trans-2-decenoyl-[acyl-carrier protein] isomerase: fabA; 3-hydroxyacyl-[acyl-carrier-protein] dehydratase: fabZ.
24. trans-Tetradec-2-enoyl-[acp] => Tetradecanoyl-[acp]. Tetradecanoyl-[acp] + NAD+ <=> trans-Tetradec-2-enoyl-[acp] + NADH + H+ (R04966, EC 1.3.1.9). Catalysed by enoyl-[acyl-carrier protein] reductase I: fabI-2, fabI. Alternatively: Tetradecanoyl-[acp] + NADP+ <=> trans-Tetradec-2-enoyl-[acp] + NADPH + H+ (R04967, EC 1.3.1.10). Catalysed by enoyl-[acyl-carrier protein] reductase I: fabI-2, fabI.
25. Tetradecanoyl-[acp] + Malonyl-[acyl-carrier protein] => 3-Oxohexadecanoyl-[acp]. Tetradecanoyl-[acp] + Malonyl-[acyl-carrier protein] <=> 3-Oxohexadecanoyl-[acp] + CO2 + Acyl-carrier protein (R04968, EC 2.3.1.179, 2.3.1.41). Catalysed by 3-oxoacyl-[acyl-carrier-protein] synthase I: fabB; 3-oxoacyl-[acyl-carrier-protein] synthase II: fabF.
26. 3-Oxohexadecanoyl-[acp] => (3R)-3-Hydroxypalmitoyl-[acyl-carrier protein]. (3R)-3-Hydroxypalmitoyl-[acyl-carrier protein] + NADP+ <=> 3-Oxohexadecanoyl-[acp] + NADPH + H+ (R04543, EC 1.1.1.100). Catalysed by 3-oxoacyl-[acyl-carrier protein] reductase: linX, RD1_3039, RD1_3261, RD1_3996.
27. (3R)-3-Hydroxypalmitoyl-[acyl-carrier protein] => trans-Hexadec-2-enoyl-[acp]. (3R)-3-Hydroxypalmitoyl-[acyl-carrier protein] <=> trans-Hexadec-2-enoyl-[acp] + H2O (R04544, EC 4.2.1.59). Catalysed by 3-hydroxyacyl-[acyl-carrier protein] dehydratase / trans-2-decenoyl-[acyl-carrier protein] isomerase: fabA; 3-hydroxyacyl-[acyl-carrier-protein] dehydratase: fabZ.
28. trans-Hexadec-2-enoyl-[acp] => Hexadecanoyl-[acp]. Hexadecanoyl-[acp] + NAD+ <=> trans-Hexadec-2-enoyl-[acp] + NADH + H+ (R04969, EC 1.3.1.9). Catalysed by enoyl-[acyl-carrier protein] reductase I: fabI-2, fabI. Alternatively: Hexadecanoyl-[acp] + NADP+ <=> trans-Hexadec-2-enoyl-[acp] + NADPH + H+ (R04970, EC 1.3.1.10). Catalysed by enoyl-[acyl-carrier protein] reductase I: fabI-2, fabI.

Fatty acid biosynthesis, initiation (module M00082, complete in this genome):
1. Acetyl-CoA => Malonyl-CoA. ATP + Acetyl-CoA + HCO3- <=> ADP + Orthophosphate + Malonyl-CoA (R00742, EC 6.4.1.2). Catalysed by acetyl-CoA carboxylase, biotin carboxylase subunit: accC (RD1_2851); acetyl-CoA carboxylase carboxyl transferase subunit alpha: accA (RD1_0998); acetyl-CoA carboxylase carboxyl transferase subunit beta: accD (RD1_0328); acetyl-CoA carboxylase biotin carboxyl carrier protein: accB (RD1_2850).
2. Malonyl-CoA => Malonyl-[acyl-carrier protein]. Malonyl-CoA + Acyl-carrier protein <=> CoA + Malonyl-[acyl-carrier protein] (R01626, EC 2.3.1.39). Catalysed by [acyl-carrier-protein] S-malonyltransferase: fabD (RD1_2925), fabD (RD1_3040).
3. From the substrate of step 1: Acetyl-CoA => Acetyl-[acyl-carrier protein]. Reaction R01624. No gene is listed for this step.
4. Acetyl-[acyl-carrier protein] + Malonyl-[acyl-carrier protein] => Acetoacetyl-[acp]. Reaction R04355 (fabB, fabF), as in step 1 of module M00083.
* Alternative to steps 3-4: Acetyl-CoA + Malonyl-[acyl-carrier protein] => Acetoacetyl-[acp]. Acetyl-CoA + Malonyl-[acyl-carrier protein] <=> Acetoacetyl-[acp] + CoA + CO2 (R10707, EC 2.3.1.180). Catalysed by 3-oxoacyl-[acyl-carrier-protein] synthase III: fabH (RD1_3156).

beta-Oxidation (module M00087, partly present):
1. Palmitoyl-CoA => trans-Hexadec-2-enoyl-CoA. Palmitoyl-CoA + FAD <=> trans-Hexadec-2-enoyl-CoA + FADH2 (R01279, EC 1.3.8.7, 1.3.8.8). Catalysed by acyl-CoA dehydrogenase: acdA (RD1_0611), RD1_2065; long-chain-acyl-CoA dehydrogenase: fadE (RD1_3970).
2. trans-Hexadec-2-enoyl-CoA <=> (S)-3-Hydroxyhexadecanoyl-CoA. (S)-3-Hydroxyhexadecanoyl-CoA <=> trans-Hexadec-2-enoyl-CoA + H2O (R04738, EC 4.2.1.17). Catalysed by 3-hydroxyacyl-CoA dehydrogenase / enoyl-CoA hydratase / 3-hydroxybutyryl-CoA epimerase: fadJ (RD1_3973).
3. (S)-3-Hydroxyhexadecanoyl-CoA <=> 3-Oxopalmitoyl-CoA. (S)-3-Hydroxyhexadecanoyl-CoA + NAD+ <=> 3-Oxopalmitoyl-CoA + NADH + H+ (R04737, EC 1.1.1.35). Catalysed by 3-hydroxyacyl-CoA dehydrogenase / enoyl-CoA hydratase / 3-hydroxybutyryl-CoA epimerase: fadJ.
4. 3-Oxopalmitoyl-CoA <=> Tetradecanoyl-CoA + Acetyl-CoA. Reaction R03991. No gene is listed for this step.
5. Tetradecanoyl-CoA => trans-Tetradec-2-enoyl-CoA. Tetradecanoyl-CoA + FAD <=> trans-Tetradec-2-enoyl-CoA + FADH2 (R03990, EC 1.3.8.7, 1.3.8.8). Catalysed by acyl-CoA dehydrogenase: acdA, RD1_2065; long-chain-acyl-CoA dehydrogenase: fadE.
6. trans-Tetradec-2-enoyl-CoA <=> (S)-3-Hydroxytetradecanoyl-CoA. (S)-3-Hydroxytetradecanoyl-CoA <=> trans-Tetradec-2-enoyl-CoA + H2O (R04740, EC 4.2.1.17). Catalysed by 3-hydroxyacyl-CoA dehydrogenase / enoyl-CoA hydratase / 3-hydroxybutyryl-CoA epimerase: fadJ.
7. (S)-3-Hydroxytetradecanoyl-CoA <=> 3-Oxotetradecanoyl-CoA. (S)-3-Hydroxytetradecanoyl-CoA + NAD+ <=> 3-Oxotetradecanoyl-CoA + NADH (R04739, EC 1.1.1.35). Catalysed by 3-hydroxyacyl-CoA dehydrogenase / enoyl-CoA hydratase / 3-hydroxybutyryl-CoA epimerase: fadJ.
8. 3-Oxotetradecanoyl-CoA <=> Lauroyl-CoA + Acetyl-CoA. Reaction R03858. No gene is listed for this step.
9. Lauroyl-CoA => 2-trans-Dodecenoyl-CoA. Lauroyl-CoA + FAD <=> 2-trans-Dodecenoyl-CoA + FADH2 (R03857, EC 1.3.8.7, 1.3.8.8). Catalysed by acyl-CoA dehydrogenase: acdA, RD1_2065; long-chain-acyl-CoA dehydrogenase: fadE.
10. 2-trans-Dodecenoyl-CoA <=> (S)-3-Hydroxydodecanoyl-CoA. (S)-3-Hydroxydodecanoyl-CoA <=> 2-trans-Dodecenoyl-CoA + H2O (R04170, EC 4.2.1.17). Catalysed by 3-hydroxyacyl-CoA dehydrogenase / enoyl-CoA hydratase / 3-hydroxybutyryl-CoA epimerase: fadJ.
11. (S)-3-Hydroxydodecanoyl-CoA <=> 3-Oxododecanoyl-CoA. (S)-3-Hydroxydodecanoyl-CoA + NAD+ <=> 3-Oxododecanoyl-CoA + NADH + H+ (R04741, EC 1.1.1.35). Catalysed by 3-hydroxyacyl-CoA dehydrogenase / enoyl-CoA hydratase / 3-hydroxybutyryl-CoA epimerase: fadJ.
12. 3-Oxododecanoyl-CoA <=> Decanoyl-CoA + Acetyl-CoA. Reaction R04742. No gene is listed for this step.
13. Decanoyl-CoA => trans-Dec-2-enoyl-CoA. Decanoyl-CoA + FAD <=> trans-Dec-2-enoyl-CoA + FADH2 (R04754, EC 1.3.8.7, 1.3.8.8). Catalysed by acyl-CoA dehydrogenase: acdA, RD1_2065; long-chain-acyl-CoA dehydrogenase: fadE.
14. trans-Dec-2-enoyl-CoA <=> (S)-Hydroxydecanoyl-CoA. (S)-Hydroxydecanoyl-CoA <=> trans-Dec-2-enoyl-CoA + H2O (R04744, EC 4.2.1.17). Catalysed by 3-hydroxyacyl-CoA dehydrogenase / enoyl-CoA hydratase / 3-hydroxybutyryl-CoA epimerase: fadJ.
15. (S)-Hydroxydecanoyl-CoA <=> 3-Oxodecanoyl-CoA. Reaction R04743. No gene is listed for this step.
16. 3-Oxodecanoyl-CoA <=> Octanoyl-CoA + Acetyl-CoA. Reaction R03778. No gene is listed for this step.
17. Octanoyl-CoA => trans-Oct-2-enoyl-CoA. Octanoyl-CoA + FAD <=> trans-Oct-2-enoyl-CoA + FADH2 (R03777, EC 1.3.8.7, 1.3.8.8). Catalysed by acyl-CoA dehydrogenase: acdA, RD1_2065; long-chain-acyl-CoA dehydrogenase: fadE.
18. trans-Oct-2-enoyl-CoA <=> (S)-3-Hydroxyoctanoyl-CoA. (S)-3-Hydroxyoctanoyl-CoA <=> trans-Oct-2-enoyl-CoA + H2O (R04746, EC 4.2.1.17). Catalysed by 3-hydroxyacyl-CoA dehydrogenase / enoyl-CoA hydratase / 3-hydroxybutyryl-CoA epimerase: fadJ.
19. (S)-3-Hydroxyoctanoyl-CoA <=> 3-Oxooctanoyl-CoA. (S)-3-Hydroxyoctanoyl-CoA + NAD+ <=> 3-Oxooctanoyl-CoA + NADH + H+ (R04745, EC 1.1.1.35). Catalysed by 3-hydroxyacyl-CoA dehydrogenase / enoyl-CoA hydratase / 3-hydroxybutyryl-CoA epimerase: fadJ.
20. 3-Oxooctanoyl-CoA <=> Hexanoyl-CoA + Acetyl-CoA. Reaction R04747. No gene is listed for this step.
21. Hexanoyl-CoA => trans-Hex-2-enoyl-CoA. Hexanoyl-CoA + FAD <=> trans-Hex-2-enoyl-CoA + FADH2 (R04751, EC 1.3.8.7, 1.3.8.8). Catalysed by acyl-CoA dehydrogenase: acdA, RD1_2065; long-chain-acyl-CoA dehydrogenase: fadE.
22. trans-Hex-2-enoyl-CoA <=> (S)-Hydroxyhexanoyl-CoA. (S)-Hydroxyhexanoyl-CoA <=> trans-Hex-2-enoyl-CoA + H2O (R04749, EC 4.2.1.17). Catalysed by 3-hydroxyacyl-CoA dehydrogenase / enoyl-CoA hydratase / 3-hydroxybutyryl-CoA epimerase: fadJ.
23. (S)-Hydroxyhexanoyl-CoA <=> 3-Oxohexanoyl-CoA. (S)-Hydroxyhexanoyl-CoA + NAD+ <=> 3-Oxohexanoyl-CoA + NADH + H+ (R04748, EC 1.1.1.35). Catalysed by 3-hydroxyacyl-CoA dehydrogenase / enoyl-CoA hydratase / 3-hydroxybutyryl-CoA epimerase: fadJ.
24. 3-Oxohexanoyl-CoA <=> Butanoyl-CoA + Acetyl-CoA. Acetyl-CoA + Butanoyl-CoA <=> CoA + 3-Oxohexanoyl-CoA (R01177, EC 2.3.1.9). Catalysed by acetyl-CoA C-acetyltransferase: RD1_0025, bktB (RD1_0201), phbA (RD1_3394), fadA (RD1_3972).
25. Butanoyl-CoA <=> Crotonoyl-CoA. Butanoyl-CoA + FAD <=> FADH2 + Crotonoyl-CoA (R01175, EC 1.3.8.7). Catalysed by acyl-CoA dehydrogenase: acdA, RD1_2065.
26. Crotonoyl-CoA <=> (S)-3-Hydroxybutanoyl-CoA. (S)-3-Hydroxybutanoyl-CoA <=> Crotonoyl-CoA + H2O (R03026, EC 4.2.1.17). Catalysed by 3-hydroxyacyl-CoA dehydrogenase / enoyl-CoA hydratase / 3-hydroxybutyryl-CoA epimerase: fadJ.
27. (S)-3-Hydroxybutanoyl-CoA <=> Acetoacetyl-CoA. (S)-3-Hydroxybutanoyl-CoA + NAD+ <=> Acetoacetyl-CoA + NADH + H+ (R01975, EC 1.1.1.35). Catalysed by 3-hydroxyacyl-CoA dehydrogenase / enoyl-CoA hydratase / 3-hydroxybutyryl-CoA epimerase: fadJ.
28. Acetoacetyl-CoA <=> Acetyl-CoA. 2 Acetyl-CoA <=> CoA + Acetoacetyl-CoA (R00238, EC 2.3.1.9). Catalysed by acetyl-CoA C-acetyltransferase: RD1_0025, bktB, phbA, fadA.

Further reactions:
* Hexadecanoic acid => Palmitoyl-CoA. ATP + Hexadecanoic acid + CoA <=> AMP + Palmitoyl-CoA + Diphosphate (R01280, EC 6.2.1.3). Catalysed by long-chain-fatty-acid---CoA ligase: fadD (RD1_0546), RD1_0702, RD1_2849.
* Hexadecanoyl-[acp] => 3-Oxostearoyl-[acp]. Hexadecanoyl-[acp] + Malonyl-[acyl-carrier protein] <=> 3-Oxostearoyl-[acp] + Acyl-carrier protein + CO2 (R07762, EC 2.3.1.179, 2.3.1.41). Catalysed by 3-oxoacyl-[acyl-carrier-protein] synthase I: fabB; 3-oxoacyl-[acyl-carrier-protein] synthase II: fabF.
* 3-Oxostearoyl-[acp] => (3R)-3-Hydroxyoctadecanoyl-[acyl-carrier protein]. 3-Oxostearoyl-[acp] + NADPH + H+ <=> (3R)-3-Hydroxyoctadecanoyl-[acyl-carrier protein] + NADP+ (R07763, EC 1.1.1.100). Catalysed by 3-oxoacyl-[acyl-carrier protein] reductase: linX, RD1_3039, RD1_3261, RD1_3996.
* (3R)-3-Hydroxyoctadecanoyl-[acyl-carrier protein] => (2E)-Octadecenoyl-[acp]. (3R)-3-Hydroxyoctadecanoyl-[acyl-carrier protein] <=> (2E)-Octadecenoyl-[acp] + H2O (R07764, EC 2.3.1.-, 4.2.1.-). Catalysed by 3-hydroxyacyl-[acyl-carrier-protein] dehydratase: fabZ.
* (2E)-Octadecenoyl-[acp] => Octadecanoyl-[acyl-carrier protein]. (2E)-Octadecenoyl-[acp] + NADH + H+ <=> Octadecanoyl-[acyl-carrier protein] + NAD+ (R07765, EC 1.3.1.9). Catalysed by enoyl-[acyl-carrier protein] reductase I: fabI-2, fabI.

Modules complete in this genome:
* beta-Oxidation, acyl-CoA synthesis (M00086)
* Fatty acid biosynthesis, initiation (M00082)
* Fatty acid biosynthesis, elongation (M00083)
